filtered-Reactions.tbl (DriesClose/Validation-PaRMMoSaHN): L-lysine biosynthesis II
Organism: an organism or community that the file does not name
8 reactions and 9 genes.

1. meso-2,6-diaminoheptanedioate carboxy-lyase (L-lysine-forming), EC 4.1.1.20
   H+ + meso-2,6-Diaminopimelate -> CO2 + L-Lysine  (cytosol)
   Genes: MAHDIM_07315

2. ATP:L-aspartate 4-phosphotransferase, EC 2.7.2.4
   ATP + L-Aspartate <-> ADP + 4-Phospho-L-aspartate  (cytosol)
   Genes: MAHDIM_04450

3. L-Aspartate-4-semialdehyde:NADP+ oxidoreductase (phosphorylating), EC 1.2.1.11
   Phosphate + NADP + L-Aspartate4-semialdehyde <-> H+ + NADPH + 4-Phospho-L-aspartate  (cytosol)
   Genes: MAHDIM_09135

4. L-Aspartate-4-semialdehyde hydro-lyase (adding pyruvate and cyclizing), EC 4.3.3.7, 4.2.1.52
   Pyruvate + L-Aspartate4-semialdehyde -> H2O + H+ + (2S,4S)-4-Hydroxy-2,3,4,5-tetrahydrodipicolinate  (cytosol)
   Genes: MAHDIM_09125

5. 2,3,4,5-Tetrahydrodipicolinate:NAD+ oxidoreductase, EC 1.17.1.8, 1.3.1.26
   H+ + NADH + (2S,4S)-4-Hydroxy-2,3,4,5-tetrahydrodipicolinate -> H2O + NAD + tetrahydrodipicolinate  (cytosol)
   Genes: MAHDIM_08460

6. 2,3,4,5-Tetrahydrodipicolinate:NADP+ oxidoreductase, EC 1.17.1.8, 1.3.1.26
   H+ + NADPH + (2S,4S)-4-Hydroxy-2,3,4,5-tetrahydrodipicolinate -> H2O + NADP + tetrahydrodipicolinate  (cytosol)
   Genes: MAHDIM_08460

7. N6-Acetyl-LL-2,6-diaminoheptanedioate amidohydrolase, EC 3.5.1.47, 3.1.1.62
   H2O + N-acetyl-LL-2,6-diaminopimelate -> Acetate + LL-2,6-Diaminopimelate  (cytosol)
   Genes: MAHDIM_00005 or MAHDIM_02040 or MAHDIM_05875

8. Acetyl-CoA:L-2,3,4,5-tetrahydrodipicolinate N2-acetyltransferase, EC 2.3.1.89
   CoA + L-2-Acetamido-6-oxopimelate -> H2O + Acetyl-CoA + tetrahydrodipicolinate  (cytosol)
   Genes: MAHDIM_02035